output_orthofinder_from_sf301 (PaulineGHG/aucomana): 5-aminoimidazole ribonucleotide biosynthesis I
Organism: an organism or community that the file does not name
5 reactions and 5 genes.

reaction | equation | compartment | EC | gene rule | PMID
GLYRIBONUCSYN-RXN: phosphoribosylglycinamide synthetase, GAR synthetase | glycine + 5-phospho-β-D-ribosylamine + ATP → H+ + ADP + phosphate + N1-(5-phospho-β-D-ribosyl)glycinamide | cytosol | - | c4963 | -
GART-RXN: phosphoribosylglycinamide formyltransferase 1 | an N10-formyltetrahydrofolate + N1-(5-phospho-β-D-ribosyl)glycinamide ⇌ a tetrahydrofolate + N2-formyl-N1-(5-phospho-β-D-ribosyl)glycinamide + H+ | cytosol | - | c3018 | -
FGAMSYN-RXN: phosphoribosylformyl-glycineamide synthetase, FGAM synthetase | ATP + L-glutamine + N2-formyl-N1-(5-phospho-β-D-ribosyl)glycinamide + H2O → H+ + L-glutamate + ADP + phosphate + 2-(formamido)-N1-(5-phospho-β-D-ribosyl)acetamidine | cytosol | - | c3080 | -
AIRS-RXN: phosphoribosylaminoimidazole synthetase, AIR synthetase | ATP + 2-(formamido)-N1-(5-phospho-β-D-ribosyl)acetamidine → H+ + ADP + phosphate + 5-amino-1-(5-phospho-β-D-ribosyl)imidazole | cytosol | - | c3017 | -
PRPPAMIDOTRANS-RXN: amidophosphoribosyltransferase, PRPP amidotransferase | 5-phospho-β-D-ribosylamine + L-glutamate + diphosphate ⇌ 5-phospho-α-D-ribose 1-diphosphate + L-glutamine + H2O | cytosol | - | c2856 | -